A KEGG organism pathway
Organism: Alteromonas australica DE170 (Prokaryotes > Bacteria > other Gammaproteobacteria > Alteromonas)
The steps and any description are KEGG's general ones. This genome's genes are matched to them by orthology.

[Reaction sequence 1]
(1) Acetyl-[acyl-carrier protein] + Malonyl-[acyl-carrier protein] => Acetoacetyl-[acp]. Acetyl-[acyl-carrier protein] + Malonyl-[acyl-carrier protein] <=> Acetoacetyl-[acp] + CO2 + Acyl-carrier protein (R04355, EC 2.3.1.179, 2.3.1.41). Catalysed by 3-oxoacyl-[acyl-carrier-protein] synthase I: EP12_12635; 3-oxoacyl-[acyl-carrier-protein] synthase II: EP12_08750.
(2) Acetoacetyl-[acp] <=> (3R)-3-Hydroxybutanoyl-[acyl-carrier protein]. (3R)-3-Hydroxybutanoyl-[acyl-carrier protein] + NADP+ <=> Acetoacetyl-[acp] + NADPH + H+ (R04533, EC 1.1.1.100). Catalysed by 3-oxoacyl-[acyl-carrier protein] reductase: fabG (EP12_08740), EP12_16270, EP12_05130.
(3) (3R)-3-Hydroxybutanoyl-[acyl-carrier protein] <=> But-2-enoyl-[acyl-carrier protein]. (3R)-3-Hydroxybutanoyl-[acyl-carrier protein] <=> But-2-enoyl-[acyl-carrier protein] + H2O (R04428, EC 4.2.1.59). Catalysed by 3-hydroxyacyl-[acyl-carrier protein] dehydratase / trans-2-decenoyl-[acyl-carrier protein] isomerase: EP12_10745; 3-hydroxyacyl-[acyl-carrier-protein] dehydratase: EP12_04880.
(4) But-2-enoyl-[acyl-carrier protein] <=> Butyryl-[acp]. Butyryl-[acp] + NAD+ <=> But-2-enoyl-[acyl-carrier protein] + NADH + H+ (R04429, EC 1.3.1.9). Catalysed by enoyl-[acyl-carrier protein] reductase / trans-2-enoyl-CoA reductase (NAD+): EP12_16965.
(5) Butyryl-[acp] + Malonyl-[acyl-carrier protein] => 3-Oxohexanoyl-[acp]. Butyryl-[acp] + Malonyl-[acyl-carrier protein] <=> 3-Oxohexanoyl-[acp] + CO2 + Acyl-carrier protein (R04952, EC 2.3.1.179, 2.3.1.41). Catalysed by 3-oxoacyl-[acyl-carrier-protein] synthase I: EP12_12635; 3-oxoacyl-[acyl-carrier-protein] synthase II: EP12_08750.
(6) 3-Oxohexanoyl-[acp] <=> (3R)-3-Hydroxyhexanoyl-[acyl-carrier protein]. (3R)-3-Hydroxyhexanoyl-[acyl-carrier protein] + NADP+ <=> 3-Oxohexanoyl-[acp] + NADPH + H+ (R04953, EC 1.1.1.100). Catalysed by 3-oxoacyl-[acyl-carrier protein] reductase: fabG, EP12_16270, EP12_05130.
(7) (3R)-3-Hydroxyhexanoyl-[acyl-carrier protein] <=> trans-Hex-2-enoyl-[acp]. (3R)-3-Hydroxyhexanoyl-[acyl-carrier protein] <=> trans-Hex-2-enoyl-[acp] + H2O (R04954, EC 4.2.1.59). Catalysed by 3-hydroxyacyl-[acyl-carrier protein] dehydratase / trans-2-decenoyl-[acyl-carrier protein] isomerase: EP12_10745; 3-hydroxyacyl-[acyl-carrier-protein] dehydratase: EP12_04880.
(8) trans-Hex-2-enoyl-[acp] <=> Hexanoyl-[acp]. Hexanoyl-[acp] + NAD+ <=> trans-Hex-2-enoyl-[acp] + NADH + H+ (R04955, EC 1.3.1.9). Catalysed by enoyl-[acyl-carrier protein] reductase / trans-2-enoyl-CoA reductase (NAD+): EP12_16965.
(9) Hexanoyl-[acp] + Malonyl-[acyl-carrier protein] => 3-Oxooctanoyl-[acp]. Hexanoyl-[acp] + Malonyl-[acyl-carrier protein] <=> 3-Oxooctanoyl-[acp] + CO2 + Acyl-carrier protein (R04957, EC 2.3.1.179, 2.3.1.41). Catalysed by 3-oxoacyl-[acyl-carrier-protein] synthase I: EP12_12635; 3-oxoacyl-[acyl-carrier-protein] synthase II: EP12_08750.
(10) 3-Oxooctanoyl-[acp] <=> (3R)-3-Hydroxyoctanoyl-[acyl-carrier protein]. (3R)-3-Hydroxyoctanoyl-[acyl-carrier protein] + NADP+ <=> 3-Oxooctanoyl-[acp] + NADPH + H+ (R04536, EC 1.1.1.100). Catalysed by 3-oxoacyl-[acyl-carrier protein] reductase: fabG, EP12_16270, EP12_05130.
(11) (3R)-3-Hydroxyoctanoyl-[acyl-carrier protein] <=> trans-Oct-2-enoyl-[acp]. (3R)-3-Hydroxyoctanoyl-[acyl-carrier protein] <=> trans-Oct-2-enoyl-[acp] + H2O (R04537, EC 4.2.1.59). Catalysed by 3-hydroxyacyl-[acyl-carrier protein] dehydratase / trans-2-decenoyl-[acyl-carrier protein] isomerase: EP12_10745; 3-hydroxyacyl-[acyl-carrier-protein] dehydratase: EP12_04880.
(12) trans-Oct-2-enoyl-[acp] <=> Octanoyl-[acp]. Octanoyl-[acp] + NAD+ <=> trans-Oct-2-enoyl-[acp] + NADH + H+ (R04958, EC 1.3.1.9). Catalysed by enoyl-[acyl-carrier protein] reductase / trans-2-enoyl-CoA reductase (NAD+): EP12_16965.
(13) Octanoyl-[acp] + Malonyl-[acyl-carrier protein] => 3-Oxodecanoyl-[acp]. Octanoyl-[acp] + Malonyl-[acyl-carrier protein] <=> 3-Oxodecanoyl-[acp] + CO2 + Acyl-carrier protein (R04960, EC 2.3.1.179, 2.3.1.41). Catalysed by 3-oxoacyl-[acyl-carrier-protein] synthase I: EP12_12635; 3-oxoacyl-[acyl-carrier-protein] synthase II: EP12_08750.
(14) 3-Oxodecanoyl-[acp] <=> (3R)-3-Hydroxydecanoyl-[acyl-carrier protein]. (3R)-3-Hydroxydecanoyl-[acyl-carrier protein] + NADP+ <=> 3-Oxodecanoyl-[acp] + NADPH (R04534, EC 1.1.1.100). Catalysed by 3-oxoacyl-[acyl-carrier protein] reductase: fabG, EP12_16270, EP12_05130.
(15) (3R)-3-Hydroxydecanoyl-[acyl-carrier protein] <=> trans-Dec-2-enoyl-[acp]. (3R)-3-Hydroxydecanoyl-[acyl-carrier protein] <=> trans-Dec-2-enoyl-[acp] + H2O (R04535, EC 4.2.1.59). Catalysed by 3-hydroxyacyl-[acyl-carrier protein] dehydratase / trans-2-decenoyl-[acyl-carrier protein] isomerase: EP12_10745; 3-hydroxyacyl-[acyl-carrier-protein] dehydratase: EP12_04880.
(16) trans-Dec-2-enoyl-[acp] <=> Decanoyl-[acp]. Decanoyl-[acp] + NAD+ <=> trans-Dec-2-enoyl-[acp] + NADH + H+ (R04961, EC 1.3.1.9). Catalysed by enoyl-[acyl-carrier protein] reductase / trans-2-enoyl-CoA reductase (NAD+): EP12_16965.
(17) Decanoyl-[acp] + Malonyl-[acyl-carrier protein] => 3-Oxododecanoyl-[acp]. Decanoyl-[acp] + Malonyl-[acyl-carrier protein] <=> 3-Oxododecanoyl-[acp] + CO2 + Acyl-carrier protein (R04963, EC 2.3.1.179, 2.3.1.41). Catalysed by 3-oxoacyl-[acyl-carrier-protein] synthase I: EP12_12635; 3-oxoacyl-[acyl-carrier-protein] synthase II: EP12_08750.
(18) 3-Oxododecanoyl-[acp] <=> (3R)-3-Hydroxydodecanoyl-[acyl-carrier protein]. (3R)-3-Hydroxydodecanoyl-[acyl-carrier protein] + NADP+ <=> 3-Oxododecanoyl-[acp] + NADPH + H+ (R04964, EC 1.1.1.100). Catalysed by 3-oxoacyl-[acyl-carrier protein] reductase: fabG, EP12_16270, EP12_05130.
(19) (3R)-3-Hydroxydodecanoyl-[acyl-carrier protein] <=> trans-Dodec-2-enoyl-[acp]. (3R)-3-Hydroxydodecanoyl-[acyl-carrier protein] <=> trans-Dodec-2-enoyl-[acp] + H2O (R04965, EC 4.2.1.59). Catalysed by 3-hydroxyacyl-[acyl-carrier protein] dehydratase / trans-2-decenoyl-[acyl-carrier protein] isomerase: EP12_10745; 3-hydroxyacyl-[acyl-carrier-protein] dehydratase: EP12_04880.
(20) trans-Dodec-2-enoyl-[acp] <=> Dodecanoyl-[acyl-carrier protein]. Dodecanoyl-[acyl-carrier protein] + NAD+ <=> trans-Dodec-2-enoyl-[acp] + NADH + H+ (R04724, EC 1.3.1.9). Catalysed by enoyl-[acyl-carrier protein] reductase / trans-2-enoyl-CoA reductase (NAD+): EP12_16965.
(21) Dodecanoyl-[acyl-carrier protein] + Malonyl-[acyl-carrier protein] => 3-Oxotetradecanoyl-[acp]. Dodecanoyl-[acyl-carrier protein] + Malonyl-[acyl-carrier protein] <=> 3-Oxotetradecanoyl-[acp] + CO2 + Acyl-carrier protein (R04726, EC 2.3.1.179, 2.3.1.41). Catalysed by 3-oxoacyl-[acyl-carrier-protein] synthase I: EP12_12635; 3-oxoacyl-[acyl-carrier-protein] synthase II: EP12_08750.
(22) 3-Oxotetradecanoyl-[acp] <=> (3R)-3-Hydroxytetradecanoyl-[acyl-carrier protein]. (3R)-3-Hydroxytetradecanoyl-[acyl-carrier protein] + NADP+ <=> 3-Oxotetradecanoyl-[acp] + NADPH + H+ (R04566, EC 1.1.1.100). Catalysed by 3-oxoacyl-[acyl-carrier protein] reductase: fabG, EP12_16270, EP12_05130.
(23) (3R)-3-Hydroxytetradecanoyl-[acyl-carrier protein] <=> trans-Tetradec-2-enoyl-[acp]. (3R)-3-Hydroxytetradecanoyl-[acyl-carrier protein] <=> trans-Tetradec-2-enoyl-[acp] + H2O (R04568, EC 4.2.1.59). Catalysed by 3-hydroxyacyl-[acyl-carrier protein] dehydratase / trans-2-decenoyl-[acyl-carrier protein] isomerase: EP12_10745; 3-hydroxyacyl-[acyl-carrier-protein] dehydratase: EP12_04880.
(24) trans-Tetradec-2-enoyl-[acp] <=> Tetradecanoyl-[acp]. Tetradecanoyl-[acp] + NAD+ <=> trans-Tetradec-2-enoyl-[acp] + NADH + H+ (R04966, EC 1.3.1.9). Catalysed by enoyl-[acyl-carrier protein] reductase / trans-2-enoyl-CoA reductase (NAD+): EP12_16965.
(25) Tetradecanoyl-[acp] + Malonyl-[acyl-carrier protein] => 3-Oxohexadecanoyl-[acp]. Tetradecanoyl-[acp] + Malonyl-[acyl-carrier protein] <=> 3-Oxohexadecanoyl-[acp] + CO2 + Acyl-carrier protein (R04968, EC 2.3.1.179, 2.3.1.41). Catalysed by 3-oxoacyl-[acyl-carrier-protein] synthase I: EP12_12635; 3-oxoacyl-[acyl-carrier-protein] synthase II: EP12_08750.
(26) 3-Oxohexadecanoyl-[acp] <=> (3R)-3-Hydroxypalmitoyl-[acyl-carrier protein]. (3R)-3-Hydroxypalmitoyl-[acyl-carrier protein] + NADP+ <=> 3-Oxohexadecanoyl-[acp] + NADPH + H+ (R04543, EC 1.1.1.100). Catalysed by 3-oxoacyl-[acyl-carrier protein] reductase: fabG, EP12_16270, EP12_05130.
(27) (3R)-3-Hydroxypalmitoyl-[acyl-carrier protein] <=> trans-Hexadec-2-enoyl-[acp]. (3R)-3-Hydroxypalmitoyl-[acyl-carrier protein] <=> trans-Hexadec-2-enoyl-[acp] + H2O (R04544, EC 4.2.1.59). Catalysed by 3-hydroxyacyl-[acyl-carrier protein] dehydratase / trans-2-decenoyl-[acyl-carrier protein] isomerase: EP12_10745; 3-hydroxyacyl-[acyl-carrier-protein] dehydratase: EP12_04880.
(28) trans-Hexadec-2-enoyl-[acp] <=> Hexadecanoyl-[acp]. Hexadecanoyl-[acp] + NAD+ <=> trans-Hexadec-2-enoyl-[acp] + NADH + H+ (R04969, EC 1.3.1.9). Catalysed by enoyl-[acyl-carrier protein] reductase / trans-2-enoyl-CoA reductase (NAD+): EP12_16965.

[Reaction sequence 2 (genes listed for only part of it)]
(1) Acetyl-CoA <=> Malonyl-CoA. ATP + Acetyl-CoA + HCO3- <=> ADP + Orthophosphate + Malonyl-CoA (R00742, EC 6.4.1.2). Catalysed by acetyl-CoA carboxylase, biotin carboxylase subunit: EP12_19220; acetyl-CoA carboxylase carboxyl transferase subunit alpha: EP12_04905; acetyl-CoA carboxylase carboxyl transferase subunit beta: EP12_12605; acetyl-CoA carboxylase biotin carboxyl carrier protein: EP12_19215.
(2) Malonyl-CoA => Malonyl-[acyl-carrier protein]. Malonyl-CoA + Acyl-carrier protein <=> CoA + Malonyl-[acyl-carrier protein] (R01626, EC 2.3.1.39). Catalysed by [acyl-carrier-protein] S-malonyltransferase: EP12_08735.
(3) From the substrate of step 1: Acetyl-CoA => Acetyl-[acyl-carrier protein]. Reaction R01624. No gene is listed for this step.
(4) Acetyl-[acyl-carrier protein] + Malonyl-[acyl-carrier protein] => Acetoacetyl-[acp]. Reaction R04355 (EP12_12635, EP12_08750), as in step 1 of reaction sequence 1.

[Further reactions]
  Hexadecanoic acid => Palmitoyl-CoA. ATP + Hexadecanoic acid + CoA <=> AMP + Palmitoyl-CoA + Diphosphate (R01280, EC 6.2.1.3). Catalysed by long-chain-fatty-acid---CoA ligase: EP12_12815, EP12_03685, EP12_11955.
  Acyl-[acyl-carrier protein] + Malonyl-[acyl-carrier protein] => 3-Oxoacyl-[acyl-carrier protein]. Acyl-[acyl-carrier protein] + Malonyl-[acyl-carrier protein] <=> 3-Oxoacyl-[acyl-carrier protein] + CO2 + Acyl-carrier protein (R02768, EC 2.3.1.179, 2.3.1.41). Catalysed by 3-oxoacyl-[acyl-carrier-protein] synthase I: EP12_12635; 3-oxoacyl-[acyl-carrier-protein] synthase II: EP12_08750.
  3-Oxoacyl-[acyl-carrier protein] <=> (3R)-3-Hydroxyacyl-[acyl-carrier protein]. (3R)-3-Hydroxyacyl-[acyl-carrier protein] + NADP+ <=> 3-Oxoacyl-[acyl-carrier protein] + NADPH + H+ (R02767, EC 1.1.1.100). Catalysed by 3-oxoacyl-[acyl-carrier protein] reductase: fabG, EP12_16270, EP12_05130.
  (3R)-3-Hydroxyacyl-[acyl-carrier protein] <=> trans-2,3-Dehydroacyl-[acyl-carrier protein]. (3R)-3-Hydroxyacyl-[acyl-carrier protein] <=> trans-2,3-Dehydroacyl-[acyl-carrier protein] + H2O (R10208, EC 4.2.1.59). Catalysed by 3-hydroxyacyl-[acyl-carrier protein] dehydratase / trans-2-decenoyl-[acyl-carrier protein] isomerase: EP12_10745; 3-hydroxyacyl-[acyl-carrier-protein] dehydratase: EP12_04880.
  trans-2,3-Dehydroacyl-[acyl-carrier protein] <=> Acyl-[acyl-carrier protein]. Acyl-[acyl-carrier protein] + NAD+ <=> trans-2,3-Dehydroacyl-[acyl-carrier protein] + NADH + H+ (R01403, EC 1.3.1.9). Catalysed by enoyl-[acyl-carrier protein] reductase / trans-2-enoyl-CoA reductase (NAD+): EP12_16965.
  Hexadecanoyl-[acp] + Malonyl-[acyl-carrier protein] => 3-Oxostearoyl-[acp]. Hexadecanoyl-[acp] + Malonyl-[acyl-carrier protein] <=> 3-Oxostearoyl-[acp] + Acyl-carrier protein + CO2 (R07762, EC 2.3.1.179, 2.3.1.41). Catalysed by 3-oxoacyl-[acyl-carrier-protein] synthase I: EP12_12635; 3-oxoacyl-[acyl-carrier-protein] synthase II: EP12_08750.
  3-Oxostearoyl-[acp] <=> (3R)-3-Hydroxyoctadecanoyl-[acyl-carrier protein]. 3-Oxostearoyl-[acp] + NADPH + H+ <=> (3R)-3-Hydroxyoctadecanoyl-[acyl-carrier protein] + NADP+ (R07763, EC 1.1.1.100). Catalysed by 3-oxoacyl-[acyl-carrier protein] reductase: fabG, EP12_16270, EP12_05130.
  (3R)-3-Hydroxyoctadecanoyl-[acyl-carrier protein] <=> (2E)-Octadecenoyl-[acp]. (3R)-3-Hydroxyoctadecanoyl-[acyl-carrier protein] <=> (2E)-Octadecenoyl-[acp] + H2O (R07764, EC 2.3.1.-, 4.2.1.-). Catalysed by 3-hydroxyacyl-[acyl-carrier-protein] dehydratase: EP12_04880.
  trans-Dec-2-enoyl-[acp] <=> cis-Dec-3-enoyl-[acp] (R07639, EC 5.3.3.14). Catalysed by 3-hydroxyacyl-[acyl-carrier protein] dehydratase / trans-2-decenoyl-[acyl-carrier protein] isomerase: EP12_10745.
  Long-chain fatty acid => Long-chain acyl-CoA. ATP + Long-chain fatty acid + CoA <=> AMP + Diphosphate + Long-chain acyl-CoA (R00390, EC 6.2.1.3). Catalysed by long-chain-fatty-acid---CoA ligase: EP12_12815, EP12_03685, EP12_11955.

[Compounds on the reference map, across all species]
Acetyl-CoA; Malonyl-CoA; Palmitoyl-CoA; Acyl-[acyl-carrier protein]; Acyl-carrier protein; Hexadecanoic acid; Malonate; Long-chain fatty acid; 3-Oxoacyl-[acyl-carrier protein]; trans-2,3-Dehydroacyl-[acyl-carrier protein]; (9Z)-Octadecenoic acid; Oleoyl-[acyl-carrier protein]; Malonyl-[acyl-carrier protein]; (3R)-3-Hydroxyacyl-[acyl-carrier protein]; Octadecanoic acid; Decanoic acid; Dodecanoic acid; Long-chain acyl-CoA; Acetyl-[acyl-carrier protein]; Octadecanoyl-[acyl-carrier protein]; cis-Dec-3-enoyl-[acp]; But-2-enoyl-[acyl-carrier protein]; (3R)-3-Hydroxybutanoyl-[acyl-carrier protein]; (3R)-3-Hydroxydecanoyl-[acyl-carrier protein]; (3R)-3-Hydroxyoctanoyl-[acyl-carrier protein]; (3R)-3-Hydroxypalmitoyl-[acyl-carrier protein]; (3R)-3-Hydroxytetradecanoyl-[acyl-carrier protein]; Dodecanoyl-[acyl-carrier protein]; Acetoacetyl-[acp]; Butyryl-[acp]; 3-Oxohexanoyl-[acp]; (3R)-3-Hydroxyhexanoyl-[acyl-carrier protein]; trans-Hex-2-enoyl-[acp]; Hexanoyl-[acp]; 3-Oxooctanoyl-[acp]; trans-Oct-2-enoyl-[acp]; Octanoyl-[acp]; 3-Oxodecanoyl-[acp]; trans-Dec-2-enoyl-[acp]; Decanoyl-[acp]; 3-Oxododecanoyl-[acp]; (3R)-3-Hydroxydodecanoyl-[acyl-carrier protein]; trans-Dodec-2-enoyl-[acp]; 3-Oxotetradecanoyl-[acp]; trans-Tetradec-2-enoyl-[acp]; Tetradecanoyl-[acp]; 3-Oxohexadecanoyl-[acp]; trans-Hexadec-2-enoyl-[acp]; Hexadecanoyl-[acp]; Octanoic acid; Tetradecanoic acid; (9Z)-Hexadecenoic acid; 3-Oxostearoyl-[acp]; (3R)-3-Hydroxyoctadecanoyl-[acyl-carrier protein]; (2E)-Octadecenoyl-[acp]; Hexadecenoyl-[acyl-carrier protein]; Long-chain acyl-[acyl-carrier protein]; n-7 Unsaturated acyl-[acyl-carrier protein]

Name of this pathway: Fatty acid biosynthesis - Alteromonas australica DE170
KEGG pathway aaus00061
Class: Metabolism > Lipid metabolism

[Modules complete in this genome]
  beta-Oxidation, acyl-CoA synthesis (M00086)
  Fatty acid biosynthesis, elongation (M00083)

[Related pathways]
  Citrate cycle (TCA cycle); Fatty acid degradation; beta-Alanine metabolism; Glycerolipid metabolism; Glycerophospholipid metabolism; Pyruvate metabolism; Lipoic acid metabolism
